One subsystem of Pantoea.dispersa_18_model (LanCong07/maize), a genome-scale metabolic model of Pantoea dispersa: 10 reactions and 1 gene.
The model file names no subsystems; reactions are grouped by the subsystem or pathway that their identifiers have in BiGG, VMH, KEGG or MetaCyc, so a group may be only a fragment of its pathway.

- 2 Acetyl-CoA <=> Acetoacetyl-CoA + CoA in the cytosol. Acetyl-CoA C-acetyltransferase (EC 2.3.1.9), no gene assigned. Rhea 21036, 21037; KEGG R00238; MetaNetX MNXR95194.
- FAD + Hexanoyl-CoA (n-C6:0CoA) <=> FADH2 + Trans-Hex-2-enoyl-CoA in the cytosol. Acyl-CoA dehydrogenase (hexanoyl-CoA) (EC 1.3.99.3), encoded by bin3_fa_3. MetaNetX MNXR95303.
- FAD + Octanoyl-CoA (n-C8:0CoA) <=> FADH2 + Trans-Oct-2-enoyl-CoA in the cytosol. Acyl-CoA dehydrogenase (octanoyl-CoA) (EC 1.3.3.6, 1.3.8.7, 1.3.8.8, 1.3.99.-, 1.3.99.3), encoded by bin3_fa_3. Rhea 30943, 30944; KEGG R03777; MetaNetX MNXR95304.
- Decanoyl-CoA (n-C10:0CoA) + FAD <=> Trans-Dec-2-enoyl-CoA + FADH2 in the cytosol. Acyl-CoA dehydrogenase (decanoyl-CoA) (EC 1.3.99.3), encoded by bin3_fa_3. MetaNetX MNXR95298.
- Dodecanoyl-CoA (n-C12:0CoA) + FAD <=> Trans-Dodec-2-enoyl-CoA + FADH2 in the cytosol. Acyl-CoA dehydrogenase (dodecanoyl-CoA) (EC 1.3.3.6, 1.3.8.7, 1.3.8.8, 1.3.99.-, 1.3.99.3), encoded by bin3_fa_3. Rhea 31039, 31040; KEGG R03857; MetaNetX MNXR95299.
- FAD + Tetradecanoyl-CoA (n-C14:0CoA) <=> FADH2 + Trans-Tetradec-2-enoyl-CoA in the cytosol. Acyl-CoA dehydrogenase (tetradecanoyl-CoA) (EC 1.3.3.6, 1.3.8.7, 1.3.8.8, 1.3.8.9, 1.3.99.-, 1.3.99.3), encoded by bin3_fa_3. Rhea 28358, 28359; KEGG R03990; MetaNetX MNXR95300.
- FAD + Palmitoyl-CoA (n-C16:0CoA) <=> FADH2 + Trans-Hexadec-2-enoyl-CoA in the cytosol. Acyl-CoA dehydrogenase (hexadecanoyl-CoA) (EC 1.3.3.6, 1.3.8.7, 1.3.8.8, 1.3.8.9, 1.3.99.-, 1.3.99.3), encoded by bin3_fa_3. Rhea 30747, 30748; KEGG R01279; MetaNetX MNXR95301.
- FAD + Stearoyl-CoA (n-C18:0CoA) <=> FADH2 + Trans-Octadec-2-enoyl-CoA in the cytosol. Acyl-CoA dehydrogenase (octadecanoyl-CoA), encoded by bin3_fa_3. Rhea 40843, 40844; MetaNetX MNXR95317.
- Butanoyl-CoA + FAD => Crotonoyl-CoA + FADH2 in the cytosol. Acyl-CoA dehydrogenase (butanoyl-CoA) (EC 1.3.3.6, 1.3.8.1, 1.3.8.7, 1.3.99.-, 1.3.99.3), encoded by bin3_fa_3. Rhea 24004, 24005; KEGG R01175; MetaNetX MNXR95302.
- Crotonoyl-CoA + FADH2 => Butanoyl-CoA + FAD in the cytosol. Acyl-CoA dehydrogenase (butanoyl-CoA), no gene assigned.

Subsystem: Membrane Lipid Metabolism